# Ribosome biogenesis in eukaryotes - Klebsiella pneumoniae subsp. pneumoniae MGH 78578 (serotype K52)
KEGG pathway kpn03008
Organism: Klebsiella pneumoniae subsp. pneumoniae MGH 78578 (serotype K52) (Prokaryotes > Bacteria > Enterobacteria > Klebsiella)
Derived from the reference map by orthology, which does not show that the pathway is active here.
Class: Genetic Information Processing > Translation

Genes:
  rncS (KPN_02892): ribonuclease III [K03685; EC 3.1.26.3]
  orn (KPN_04559): oligoribonuclease [K13288; EC 3.1.-.-]
